EMBL GEMs Actinomyces meyeri W712: Transport, Outer Membrane
Organism: Actinomyces meyeri W712
9 reactions and 1 gene.
The model file names no subsystems; reactions are grouped by the subsystem or pathway that their identifiers have in BiGG, VMH, KEGG or MetaCyc, so a group may be only a fragment of its pathway.

reaction | equation | compartment | EC | gene rule | PMID
14GLUCANtexi: 1,4-alpha-D-glucan transport via diffusion (extracellular to periplasm) irreversible | 1,4-alpha-D-glucan [extracellular space] -> 1,4-alpha-D-glucan [periplasm] | several | 2.4.1.161 | - | -
ASO4tex: Arsenate transporter (extracellular to periplasm) | Arsenate [extracellular space] <-> Arsenate [periplasm] | several | - | WP_050695427.1 | -
FEENTERtonex: Fe-enterobactin transport via ton system (extracellular) | Fe-enterobactin [extracellular space] + H+ [periplasm] -> H+ [cytosol] + Fe-enterobactin [periplasm] | several | - | - | -
GUAtex: Guanine transport via diffusion (extracellular to periplasm) | Guanine [extracellular space] <-> Guanine [periplasm] | several | - | WP_050695427.1 | -
OXFOtex: Oxalate:Formate antiporter (extracellular to periplasm) | Oxalate [extracellular space] <-> Oxalate [periplasm] | several | - | WP_050695427.1 | -
PHEMEtiex: Protoheme transport irreversible out via diffusion (periplasm to extracellular) | Protoheme [periplasm] -> Protoheme [extracellular space] | several | - | - | -
TOLtex: Toluene  outer membrane porin transport | Toluene [extracellular space] <-> Toluene [periplasm] | several | - | WP_050695427.1 | -
TTDCEAtexi: Tetradecenoate transport via facilitated irreversible diffusion (extracellular to periplasm) | Tetradecenoate (n-C14:1) [extracellular space] -> Tetradecenoate (n-C14:1) [periplasm] | several | - | - | -
URItex: Uridine transport via diffusion (extracellular to periplasm) | Uridine [extracellular space] <-> Uridine [periplasm] | several | - | - | -